NAD Metabolism in an organism or community that the file does not name
Subsystem of SRR9206208.asm1 (Gibbons-Lab/2021_microbiome_course_data), a genome-scale metabolic model of an organism or community that the file does not name. It holds 5 reactions and 3 genes.
The model file names no subsystems; reactions are grouped by the subsystem or pathway that their identifiers have in BiGG, VMH, KEGG or MetaCyc, so a group may be only a fragment of its pathway.

1. Nicotinate-mononucleotide adenylyltransferase (NADS2), EC 6.3.5.1
   ATP + Deamino-NAD+ + L-Glutamine + H2O → AMP + L-Glutamate + H+ + NAD+ + Diphosphate  (cytosol)
   Genes: k141_46_109

2. Nicotinamide ribonucleotide phosphohydrolase (NMNHYD), EC 3.1.3.-, 3.1.3.5
   H2O + NMN → Phosphate + N Ribosylnicotinamide  (cytosol)
   Genes: k141_48_236

3. Purine nucleoside phosphorylase (PNP), EC 2.4.2.1
   Phosphate + N Ribosylnicotinamide ⇌ H+ + Nicotinamide + Alpha-D-Ribose 1-phosphate  (cytosol)
   Genes: k141_89_104

4. Nucleotide phosphatase (NP1), EC 2.4.2.1
   H+ + Nicotinate + Alpha-D-Ribose 1-phosphate → Nicotinate D-ribonucleoside + Phosphate  (cytosol)
   Genes: k141_89_104

5. 5'-nucleotidase (NT5C), EC 3.1.3.-, 3.1.3.5
   H2O + Nicotinate D-ribonucleotide → Nicotinate D-ribonucleoside + Phosphate  (cytosol)
   Genes: k141_48_236

Genes: k141_46_109, k141_48_236, k141_89_104